lane122s000603_bin.2.s (franciscozorrilla/soil_auxo): Transport, Outer Membrane Porin
Organism: an organism or community that the file does not name
71 reactions and 1 gene.
The model file names no subsystems; reactions are grouped by the subsystem or pathway that their identifiers have in BiGG, VMH, KEGG or MetaCyc, so a group may be only a fragment of its pathway.

1. 4-hydroxy-benzyl alcohol transport via diffusion (extracellular to periplasm) (4HBAtex)
   4-Hydroxy-benzyl alcohol [extracellular space] <=> 4-Hydroxy-benzyl alcohol [periplasm]
   Genes: NODE_107_length_10464_cov_2_562145_8

2. LalaDgluMdapDala (pentapeptide) transport via diffusion (extracellular to periplasm) (4PEPTtex)
   L-alanine-D-glutamate-meso-2,6-diaminoheptanedioate-D-alanine [extracellular space] <=> L-alanine-D-glutamate-meso-2,6-diaminoheptanedioate-D-alanine [periplasm]

3. Acetoacetate transport via diffusion (extracellular to periplasm) (ACACtex)
   Acetoacetate [extracellular space] <=> Acetoacetate [periplasm]

4. N-Acetyl-D-glucosamine transport via diffusion (extracellular to periplasm) (ACGAtex)
   N-Acetyl-D-glucosamine [extracellular space] <=> N-Acetyl-D-glucosamine [periplasm]

5. Acetate transport via diffusion (extracellular to periplasm) (ACtex)
   Acetate [extracellular space] <=> Acetate [periplasm]
   Genes: NODE_107_length_10464_cov_2_562145_8

6. L-alanine transport via diffusion (extracellular to periplasm) (ALAtex)
   L-Alanine [extracellular space] <=> L-Alanine [periplasm]

7. GlcNAc-anhMurNAc transport via diffusion (extracellular to periplasm) (ANHGMtex)
   N-Acetyl-D-glucosamine(anhydrous)N-Acetylmuramic acid [extracellular space] <=> N-Acetyl-D-glucosamine(anhydrous)N-Acetylmuramic acid [periplasm]

8. Arbutin transport via diffusion (extracellular to periplasm) (ARBTtex)
   Arbutin [extracellular space] => Arbutin [periplasm]

9. L-arginine transport via diffusion (extracellular to periplasm) (ARGtex)
   L-Arginine [extracellular space] <=> L-Arginine [periplasm]

10. Butanesulfonate transport via diffusion (extracellular to periplasm) (BUTSO3tex)
   Butanesulfonate [extracellular space] <=> Butanesulfonate [periplasm]
   Genes: NODE_107_length_10464_cov_2_562145_8

11. Butyrate transport via diffusion (extracellular to periplasm) (BUTtex)
   Butyrate (n-C4:0) [extracellular space] <=> Butyrate (n-C4:0) [periplasm]
   Genes: NODE_107_length_10464_cov_2_562145_8

12. Calcium (Ca+2) transport via diffusion (extracellular to periplasm) (CA2tex), EC 3.6.3.8
   Calcium [extracellular space] <=> Calcium [periplasm]
   Genes: NODE_107_length_10464_cov_2_562145_8

13. Cadmium (Cd+2) transport via diffusion (extracellular to periplasm) (CD2tex)
   Cadmium [extracellular space] <=> Cadmium [periplasm]
   Genes: NODE_107_length_10464_cov_2_562145_8

14. Chitobiose transport via diffusion (extracellular to periplasm) (CHTBStex)
   N,N'-diacetylchitobiose [extracellular space] <=> N,N'-diacetylchitobiose [periplasm]

15. Chloride (Cl-1) transport via diffusion (extracellular to periplasm) (CLtex)
   Chloride [extracellular space] <=> Chloride [periplasm]
   Genes: NODE_107_length_10464_cov_2_562145_8

16. Chloramphenicol transport via diffusion (extracellular to periplasm) (CMtex)
   Chloramphenicol [extracellular space] <=> Chloramphenicol [periplasm]

17. CO2 transport via diffusion (extracellular to periplasm) (CO2tex)
   CO2 [extracellular space] <=> CO2 [periplasm]
   Genes: NODE_107_length_10464_cov_2_562145_8 (can also be spontaneous)

18. Cobalt (Co+2) transport via diffusion (extracellular to periplasm) (COBALT2tex)
   Co2+ [extracellular space] <=> Co2+ [periplasm]
   Genes: NODE_107_length_10464_cov_2_562145_8

19. Copper (Cu+2) transport via diffusion (extracellular to periplasm) (CU2tex)
   Copper [extracellular space] <=> Copper [periplasm]
   Genes: NODE_107_length_10464_cov_2_562145_8

20. L-cysteine transport via diffusion (extracellular to periplasm) (CYStex)
   L-Cysteine [extracellular space] <=> L-Cysteine [periplasm]

21. Doxorubicin transport via diffusion (extracellular to periplasm) (DOXRBCNtex)
   Doxorubicin [extracellular space] <=> Doxorubicin [periplasm]

22. Ethanesulfonate transport via diffusion (extracellular to periplasm) (ETHSO3tex)
   Ethanesulfonate [extracellular space] <=> Ethanesulfonate [periplasm]
   Genes: NODE_107_length_10464_cov_2_562145_8

23. Ethanol transport via diffusion (extracellular to periplasm) (ETOHtex)
   Ethanol [extracellular space] <=> Ethanol [periplasm]
   Genes: NODE_107_length_10464_cov_2_562145_8

24. Iron (II) transport via diffusion (extracellular to periplasm) (FE2tex)
   Fe2+ [extracellular space] <=> Fe2+ [periplasm]
   Genes: NODE_107_length_10464_cov_2_562145_8

25. Formate transport via diffusion (extracellular to periplasm) (FORtex)
   Formate [extracellular space] <=> Formate [periplasm]
   Genes: NODE_107_length_10464_cov_2_562145_8

26. D-fructose transport via diffusion (extracellular to periplasm) (FRUtex)
   D-Fructose [extracellular space] <=> D-Fructose [periplasm]

27. Fusidic acid transport via diffusion (extracellular to periplasm) (FUSAtex)
   Fusidic acid [extracellular space] <=> Fusidic acid [periplasm]

28. D-glucose 1-phosphate transport via diffusion (G1Ptex)
   D-Glucose 1-phosphate [extracellular space] <=> D-Glucose 1-phosphate [periplasm]

29. D-galactose 1-phosphate transport via diffusion (extracellular to periplasm) (GAL1Ptex)
   Alpha-D-Galactose 1-phosphate [extracellular space] <=> Alpha-D-Galactose 1-phosphate [periplasm]

30. Galactitol transport via diffusion (extracellular to periplasm) (GALTtex)
   Galactitol [extracellular space] <=> Galactitol [periplasm]

31. Glycerol-2-phosphate transport via diffusion (extracellular to periplasm) (GLYC2Ptex)
   Glycerol 2-phosphate [extracellular space] <=> Glycerol 2-phosphate [periplasm]

32. Glycerol transport via diffusion (extracellular to periplasm) (GLYCtex)
   Glycerol [extracellular space] <=> Glycerol [periplasm]
   Genes: NODE_107_length_10464_cov_2_562145_8

33. H2O transport via diffusion (extracellular to periplasm) (H2Otex)
   H2O [extracellular space] <=> H2O [periplasm]
   Genes: NODE_107_length_10464_cov_2_562145_8 (can also be spontaneous)

34. Hydrogen transport via diffusion (extracellular to periplasm) (H2tex)
   Hydrogen [extracellular space] <=> Hydrogen [periplasm]
   Genes: NODE_107_length_10464_cov_2_562145_8

35. L-histidine transport via diffusion (extracellular to periplasm) (HIStex)
   L-Histidine [extracellular space] <=> L-Histidine [periplasm]

36. Hexanoate transport via diffusion (extracellular to periplasm) (HXAtex)
   Hexanoate (n-C6:0) [extracellular space] <=> Hexanoate (n-C6:0) [periplasm]

37. Hypoxanthine transport via diffusion (extracellular to periplasm) (HYXNtex)
   Hypoxanthine [extracellular space] <=> Hypoxanthine [periplasm]
   Genes: NODE_107_length_10464_cov_2_562145_8

38. Proton transport via diffusion (extracellular to periplasm) (Htex)
   H+ [extracellular space] <=> H+ [periplasm]
   Genes: NODE_107_length_10464_cov_2_562145_8

39. L-isoleucine transport via diffusion (extracellular to periplasm) (ILEtex)
   L-Isoleucine [extracellular space] <=> L-Isoleucine [periplasm]
   Genes: NODE_107_length_10464_cov_2_562145_8

40. Indole transport via diffusion (extracellular to periplasm) (INDOLEtex)
   Indole [extracellular space] <=> Indole [periplasm]

41. Inositol transport via diffusion (extracellular to periplasm) (INSTtex)
   Myo-Inositol [extracellular space] <=> Myo-Inositol [periplasm]

42. Isethionate transport via diffusion (extracellular to periplasm) (ISETACtex)
   Isethionic acid [extracellular space] <=> Isethionic acid [periplasm]
   Genes: NODE_107_length_10464_cov_2_562145_8

43. Potassium transport via diffusion (extracellular to periplasm) (Ktex)
   Potassium [extracellular space] <=> Potassium [periplasm]
   Genes: NODE_107_length_10464_cov_2_562145_8

44. L-leucine transport via diffusion (extracellular to periplasm) (LEUtex)
   L-Leucine [extracellular space] <=> L-Leucine [periplasm]
   Genes: NODE_107_length_10464_cov_2_562145_8

45. L-lysine transport via diffusion (extracellular to periplasm) (LYStex)
   L-Lysine [extracellular space] <=> L-Lysine [periplasm]
   Genes: NODE_107_length_10464_cov_2_562145_8

46. Methanol transport via diffusion (extracellular to periplasm) (MEOHtex)
   Methanol [extracellular space] <=> Methanol [periplasm]
   Genes: NODE_107_length_10464_cov_2_562145_8 (can also be spontaneous)

47. L-methionine transport via diffusion (extracellular to periplasm) (METtex)
   L-Methionine [extracellular space] <=> L-Methionine [periplasm]

48. Magnesium (Mg+2) transport via diffusion (extracellular to periplasm) (MG2tex)
   Magnesium [extracellular space] <=> Magnesium [periplasm]
   Genes: NODE_107_length_10464_cov_2_562145_8

49. Mannitol transport via diffusion (extracellular to periplasm) (MNLtex)
   D-Mannitol [extracellular space] <=> D-Mannitol [periplasm]

50. Manganese (Mn+2) transport via diffusion (extracellular to periplasm) (MNtex)
   Manganese [extracellular space] <=> Manganese [periplasm]
   Genes: NODE_107_length_10464_cov_2_562145_8

51. Molybdate transport via diffusion (extracellular to periplasm) (MOBDtex)
   Molybdate [extracellular space] <=> Molybdate [periplasm]
   Genes: NODE_107_length_10464_cov_2_562145_8

52. Methanesulfonate transport via diffusion (extracellular to periplasm) (MSO3tex)
   Methanesulfonate [extracellular space] <=> Methanesulfonate [periplasm]
   Genes: NODE_107_length_10464_cov_2_562145_8

53. Sodium transport via diffusion (extracellular to periplasm) (NAtex)
   Sodium [extracellular space] <=> Sodium [periplasm]
   Genes: NODE_107_length_10464_cov_2_562145_8

54. Ammonia transport via diffusion (extracellular to periplasm) (NH4tex)
   Ammonium [extracellular space] <=> Ammonium [periplasm]
   Genes: NODE_107_length_10464_cov_2_562145_8 (can also be spontaneous)

55. Nickel transport via diffusion (extracellular to periplasm) (NI2tex)
   Nickel [extracellular space] <=> Nickel [periplasm]
   Genes: NODE_107_length_10464_cov_2_562145_8

56. Nitrite transport via diffusion (extracellular to periplasm) (NO2tex)
   Nitrite [extracellular space] <=> Nitrite [periplasm]
   Genes: NODE_107_length_10464_cov_2_562145_8

57. Nitrate transport via diffusion (extracellular to periplasm) (NO3tex)
   Nitrate [extracellular space] <=> Nitrate [periplasm]
   Genes: NODE_107_length_10464_cov_2_562145_8

58. Oxygen transport via diffusion (extracellular to periplasm) (O2tex)
   O2 [extracellular space] <=> O2 [periplasm]
   Genes: none (spontaneous)

59. Ornithine transport via diffusion (extracellular to periplasm) (ORNtex)
   Ornithine [extracellular space] <=> Ornithine [periplasm]

60. Phosphate transport via diffusion (extracellular to periplasm) (PItex)
   Phosphate [extracellular space] <=> Phosphate [periplasm]
   Genes: NODE_107_length_10464_cov_2_562145_8

61. Propionate transport via diffusion (PPAtex)
   Propionate (n-C3:0) [extracellular space] <=> Propionate (n-C3:0) [periplasm]
   Genes: NODE_107_length_10464_cov_2_562145_8

62. Putrescine transport via diffusion (extracellular to periplasm) (PTRCtex)
   Putrescine [extracellular space] <=> Putrescine [periplasm]

63. Pyruvate transport via diffusion (extracellular to periplasm) (PYRtex)
   Pyruvate [extracellular space] <=> Pyruvate [periplasm]
   Genes: NODE_107_length_10464_cov_2_562145_8

64. Sulfite transport via diffusion (extracellular to periplasm) (SO3tex)
   Sulfite [extracellular space] <=> Sulfite [periplasm]
   Genes: NODE_107_length_10464_cov_2_562145_8

65. Sulfate transport via diffusion (extracellular to periplasm) (SO4tex)
   Sulfate [extracellular space] <=> Sulfate [periplasm]
   Genes: NODE_107_length_10464_cov_2_562145_8

66. Sulfoaceate transport via diffusion (extracellular to periplasm) (SULFACtex)
   Sulfoacetate [extracellular space] <=> Sulfoacetate [periplasm]
   Genes: NODE_107_length_10464_cov_2_562145_8

67. Taurine transport via diffusion (extracellular to periplasm) (TAURtex)
   Taurine [extracellular space] <=> Taurine [periplasm]
   Genes: NODE_107_length_10464_cov_2_562145_8

68. Thiosulfate transport via diffusion (extracellular to periplasm) (TSULtex)
   Thiosulfate [extracellular space] <=> Thiosulfate [periplasm]
   Genes: NODE_107_length_10464_cov_2_562145_8

69. Tetracycline transport via diffusion (extracellular to periplasm) (TTRCYCtex)
   Tetracycline [extracellular space] <=> Tetracycline [periplasm]

70. L-valine transport via diffusion (extracellular to periplasm) (VALtex)
   L-Valine [extracellular space] <=> L-Valine [periplasm]
   Genes: NODE_107_length_10464_cov_2_562145_8

71. Zinc (Zn+2) transport via diffusion (extracellular to periplasm) (Zn2tex)
   Zinc [extracellular space] <=> Zinc [periplasm]
   Genes: NODE_107_length_10464_cov_2_562145_8